One subsystem of 794851.3 (emmamglass/PATHGENN), a genome-scale metabolic model of Helicobacter pylori Sat464: 16 reactions and 20 genes.
The model file names no subsystems; reactions are grouped by the subsystem or pathway that their identifiers have in BiGG, VMH, KEGG or MetaCyc, so a group may be only a fragment of its pathway.
Gene identifiers with a prefix, such as hhp:HPSH112_00860, appear to be sequence matches in KEGG and can belong to other species.

reaction | equation | compartment | EC | gene rule | PMID
1,6-Diphosphofructose aldolase | 1,6-di-O-phosphonato-beta-D-fructofuranose ⇌ Glycerone-phosphate + Glyceraldehyde3-phosphate | cytosol | 4.1.2.13 | hhp:HPSH112_00860 | -
Triosephosphate Isomerase | Glyceraldehyde3-phosphate ⇌ Glycerone-phosphate | cytosol | 5.3.1.1 | hpt:HPSAT_00955 | -
3-phosphoglyceraldehyde dehydrogenase | NAD + Phosphate + Glyceraldehyde3-phosphate ⇌ 1,3-Bisphospho-D-glycerate + NADH + H+ | cytosol | 1.2.1.12, 1.2.1.59 | hpt:HPSAT_04505 or hpt:HPSAT_06520 | -
3-PGK | ATP + 3-Phosphoglycerate ⇌ ADP + 1,3-Bisphospho-D-glycerate | cytosol | 2.7.2.3 | hpt:HPSAT_06515 | -
2-Phospho-D-glycerate 2,3-phosphomutase | 3-Phosphoglycerate ⇌ 2-Phospho-D-glycerate | cytosol | 5.4.2.1, 5.4.2.11, 5.4.2.12 | hpt:HPSAT_04785 | -
14-3-2-protein | 2-Phospho-D-glycerate ⇌ H2O + Phosphoenolpyruvate | cytosol | 4.2.1.11 | hpt:HPSAT_00740 | -
pyruvate synthase | CoA + Pyruvate + 2 Oxidizedferredoxin ⇌ CO2 + Acetyl-CoA + H+ + 2 Reducedferredoxin | cytosol | 1.2.7.-, 1.2.7.1 | hpt:HPSAT_03850 or hps:HPSH_05700 or hhp:HPSH112_05500 or hhq:HPSH169_05480 or hpt:HPSAT_05305 or hpt:HPSAT_03845 | -
Phosphoglucomutase | Glucose-1-phosphate ⇌ D-glucose-6-phosphate | cytosol | 5.4.2.2, 5.4.2.5 | stur:STURON_00823 or hpt:HPSAT_06165 | -
Glucose-6-Phosphate Isomerase | D-glucose-6-phosphate ⇌ beta-D-Glucose 6-phosphate | cytosol | 5.1.3.15, 5.3.1.9 | hhp:HPSH112_05800 | -
Glucose-6-Phosphate Isomerase | beta-D-Glucose 6-phosphate ⇌ D-fructose-6-phosphate | cytosol | 5.3.1.9 | hhp:HPSH112_05800 | -
Glucokinase | ATP + beta-D-Glucose ⇌ ADP + H+ + beta-D-Glucose 6-phosphate | cytosol | 2.7.1.1, 2.7.1.2 | hps:HPSH_05665 | -
D-fructose 1,6-diphosphatase | H2O + 1,6-di-O-phosphonato-beta-D-fructofuranose ⇌ Phosphate + 6-O-phosphonato-beta-D-fructofuranose | cytosol | 3.1.3.11 | hpt:HPSAT_07480 | -
RXN-6182 | 6-O-phosphonato-alpha-D-glucopyranose ⇌ 6-O-phosphonato-beta-D-fructofuranose | cytosol | 5.3.1.9 | hhp:HPSH112_05800 | -
Acetyl-Coa Synthetase | ATP + CoA + Acetate → PPi + AMP + Acetyl-CoA + H+ | cytosol | 6.2.1.1 | lok:Loa_02491 | -
ALCOHOL-DEHYDROG-RXN | Ethanol + NAD ⇌ NADH + H+ + Acetaldehyde | cytosol | 1.1.1.1, 1.1.1.71 | hya:HY04AAS1_1631 | -
ATP:alpha-D-glucose 6-phosphotransferase | ATP + ALPHA-D-GLUCOSE ⇌ ADP + H+ + 6-O-phosphonato-alpha-D-glucopyranose | cytosol | 2.7.1.1, 2.7.1.2 | hps:HPSH_05665 | -

Subsystem: Glycolysis / Gluconeogenesis